# Glycerolipid metabolism - Pseudomonas chlororaphis subsp. piscium
KEGG pathway pchp00561
Organism: Pseudomonas chlororaphis subsp. piscium (Prokaryotes > Bacteria > other Gammaproteobacteria > Pseudomonas)
The steps and any description are KEGG's general ones. This genome's genes are matched to them by orthology.
Only part of this genome's gene assignments is listed here.
Class: Metabolism > Lipid metabolism

Acylglycerol degradation (module M00098, partly present):
Step 1: Triacylglycerol => 1,2-Diacyl-sn-glycerol. Triacylglycerol + H2O <=> 1,2-Diacyl-sn-glycerol + Fatty acid (R02250, EC 3.1.1.3). Catalysed by triacylglycerol lipase: C4K32_0629.
Step 2: 1,2-Diacyl-sn-glycerol => 1-Acylglycerol. 1,2-Diacyl-sn-glycerol + H2O <=> 1-Acylglycerol + Fatty acid (R02687, EC 3.1.1.3). Catalysed by triacylglycerol lipase: C4K32_0629.
Step 3: 1-Acylglycerol => Glycerol. Reaction R01351.

Further reactions:
- sn-Glycerol 3-phosphate => 1-Acyl-sn-glycerol 3-phosphate. sn-Glycerol 3-phosphate + Acyl-CoA <=> 1-Acyl-sn-glycerol 3-phosphate + CoA (R00851, EC 2.3.1.15). Catalysed by glycerol-3-phosphate O-acyltransferase: C4K32_1230.
- 1-Acyl-sn-glycerol 3-phosphate => Phosphatidate. Phosphatidate + CoA <=> 1-Acyl-sn-glycerol 3-phosphate + Acyl-CoA (R02241, EC 2.3.1.51). Catalysed by 1-acyl-sn-glycerol-3-phosphate acyltransferase: C4K32_0010, C4K32_1926.
- Glycerol => sn-Glycerol 3-phosphate. ATP + Glycerol <=> ADP + sn-Glycerol 3-phosphate (R00847, EC 2.7.1.30). Catalysed by glycerol kinase: C4K32_4976.
- Acyl phosphate + sn-Glycerol 3-phosphate => 1-Acyl-sn-glycerol 3-phosphate. Acyl phosphate + sn-Glycerol 3-phosphate <=> 1-Acyl-sn-glycerol 3-phosphate + Orthophosphate (R12241, EC 2.3.1.275). Catalysed by acyl phosphate:glycerol-3-phosphate acyltransferase: C4K32_5712.
- 1,2-Diacyl-sn-glycerol => Phosphatidate. ATP + 1,2-Diacyl-sn-glycerol <=> ADP + Phosphatidate (R02240, EC 2.7.1.107). Catalysed by diacylglycerol kinase (ATP): C4K32_1333.
- Glycerone => Glycerone phosphate. Phosphoenolpyruvate + Glycerone <=> Pyruvate + Glycerone phosphate (R01012, EC 2.7.1.121). Catalysed by phosphoenolpyruvate---glycerone phosphotransferase subunit DhaK: C4K32_3785; phosphoenolpyruvate---glycerone phosphotransferase subunit DhaL: C4K32_3786.
- D-Glyceraldehyde <=> D-Glycerate. D-Glyceraldehyde + NAD+ + H2O <=> D-Glycerate + NADH + H+ (R01752, EC 1.2.1.3). Catalysed by aldehyde dehydrogenase (NAD+): C4K32_2623, C4K32_2708.
- D-Glycerate => 2-Phospho-D-glycerate. D-Glycerate + ATP <=> 2-Phospho-D-glycerate + ADP (R08572, EC 2.7.1.165). Catalysed by glycerate 2-kinase: C4K32_3454; glycerate 2-kinase: C4K32_1767.
- Glycerol <=> D-Glyceraldehyde. Glycerol + NADP+ <=> D-Glyceraldehyde + NADPH + H+ (R01041, EC 1.1.1.2). Catalysed by alcohol dehydrogenase (NADP+): C4K32_1902, C4K32_3613.
- Acyl-[acyl-carrier protein] => Acyl phosphate. Acyl-[acyl-carrier protein] + Orthophosphate <=> Acyl phosphate + Acyl-carrier protein (R12240, EC 2.3.1.274). Catalysed by phosphate acyltransferase: C4K32_1879.
